Organism: Rattus norvegicus
Category: Metabolic

Description:
A triglyceride (TG, triacylglycerol, TAG, or triacylglyceride) is an ester derived from glycerol and three fatty acids. Triglycerides are the main constituents of body fat in humans and other animals, as well as vegetable fat. They are also present in the blood to enable the bidirectional transference of adipose fat and blood glucose from the liver, and are a major component of human skin oils (Wikipedia). De novo biosynthesis of triglycerides is also known as the phosphatidic acid pathway, and it is mainly associated with the liver and adipose tissue. All membrane-localized enzymes are coloured dark green in the image. First, dihydroxyacetone phosphate (or glycerone phosphate) from glycolysis is used by the cytosolic enzyme glycerol-3-phosphate dehydrogenase [NAD(+)] to synthesize sn-glycerol 3-phosphate. Second, the mitochondrial outer membrane enzyme glycerol-3-phosphate acyltransferase esterifies an acyl-group to the sn-1 position of sn-glycerol 3-phosphate to form 1-acyl-sn-glycerol 3-phosphate (lysophosphatidic acid or LPA). The next three steps are localized to the endoplasmic reticulum membrane. The enzyme 1-acyl-sn-glycerol-3-phosphate acyltransferase converts LPA into phosphatidic acid (1,2-diacyl-sn-glycerol 3-phosphate) by esterifying an acyl-group to the sn-2 position of the glycerol backbone. Next, magnesium-dependent phosphatidate phosphatase catalyzes the conversion of phosphatidic acid into diacylglycerol. Last, the enzyme diacylglycerol O-acyltransferase synthesizes triacylglycerol from diacylglycerol and a fatty acyl-CoA.

Reactions:
1. NADH + Dihydroxyacetone phosphate + Hydrogen Ion => NAD + Glycerol 3-phosphate; catalysed by Glycerol-3-phosphate dehydrogenase [NAD(+)], cytoplasmic (Gpd1l)
2. Isoeicosanoyl-CoA + Glycerol 3-phosphate => Coenzyme A + LPA(i-20:0/0:0); catalysed by Glycerol-3-phosphate acyltransferase 2, mitochondrial (Gpat2)
3. Transport: LPA(i-20:0/0:0) [Mitochondrial Outer Membrane] => LPA(i-20:0/0:0) [Endoplasmic Reticulum Membrane]
4. LPA(i-20:0/0:0) + Pentadecanoyl-CoA => Coenzyme A + PA(i-20:0/15:0); catalysed by 1-acylglycerol-3-phosphate O-acyltransferase 1
5. Water + PA(i-20:0/15:0) => DG(i-20:0/15:0/0:0) + Phosphate; catalysed by Lipin 2
6. DG(i-20:0/15:0/0:0) + Isotetradecanoyl-CoA => Coenzyme A + TG(i-20:0/15:0/i-14:0); catalysed by Diacylglycerol O-acyltransferase (Dgat1)

Linked pathways:
Glycolysis via Dihydroxyacetone phosphate

Proteins:
Glycerol-3-phosphate dehydrogenase [NAD(+)] (Gpd1l, D3ZAP9); Glycerol-3-phosphate acyltransferase 2, mitochondrial (Gpat2, D3ZI76); 1-acylglycerol-3-phosphate O-acyltransferase 1; Lipin 2; Diacylglycerol O-acyltransferase 1 (Dgat1, Q9ERM3)

Metabolites:
Coenzyme A; DG(i-20:0/15:0/0:0); Dihydroxyacetone phosphate; Glycerol 3-phosphate; Hydrogen Ion; Isoeicosanoyl-CoA; Isotetradecanoyl-CoA; LPA(i-20:0/0:0); NAD; NADH; PA(i-20:0/15:0); Pentadecanoyl-CoA; Phosphate; TG(i-20:0/15:0/i-14:0); Water

Pathway: De Novo Triacylglycerol Biosynthesis TG(i-20:0/15:0/i-14:0) (SMP0107375, PW108416)